Valine, leucine and isoleucine degradation in Achromobacter xylosoxidans
Subsystem of Achromobacter xylosoxidans GCA_001275875.1 (cristalzucsd/Achromobacter_xylosoxidans), a genome-scale metabolic model of Achromobacter xylosoxidans. It holds 3 reactions and 7 genes.
The model file names no subsystems; reactions are grouped by the subsystem or pathway that their identifiers have in BiGG, VMH, KEGG or MetaCyc, so a group may be only a fragment of its pathway.

- ATP + Bicarbonate + 3-Methylbut-2-enoyl-CoA → H+ + ADP + Phosphate + 3-Methylglutaconyl-CoA in the cytoplasm. Methylcrotonoyl-CoA carboxylase (EC 6.4.1.4), encoded by G_KOQ43912__46__1 [KOQ43912.1] and G_KOQ43913__46__1 [KOQ43913.1].
- H2O + 3-Methylglutaconyl-CoA ⇌ Hydroxymethylglutaryl CoA in the cytoplasm. Methylglutaconyl-CoA hydratase (EC 4.2.1.18), encoded by G_KOQ36486__46__1 [KOQ36486.1] or G_KOQ42017__46__1 [KOQ42017.1].
- Nicotinamide adenine dinucleotide + 4-Methyl-2-oxopentanoate + Coenzyme A ⇌ Nicotinamide adenine dinucleotide - reduced + CO2 + Isovaleryl-CoA in the cytoplasm. 2-oxoisovalerate dehydrogenase (acylating; 4-methyl-2-oxopentaoate) (EC 1.2.1, 1.2.1.25), encoded by G_KOQ35299__46__1 [KOQ35299.1] and G_KOQ35298__46__1 [KOQ35298.1] and G_KOQ37804__46__1 [KOQ37804.1] and G_KOQ35299__46__1 [KOQ35299.1].

Genes: G_KOQ43912__46__1, G_KOQ43913__46__1, G_KOQ36486__46__1, G_KOQ42017__46__1, G_KOQ35299__46__1, G_KOQ35298__46__1, G_KOQ37804__46__1